Folate Metabolism in an organism or community that the file does not name
Subsystem of MegaModel for ASV00012 from 11 GCFs (ModelSEED/ProjectNotebooks), a genome-scale metabolic model of an organism or community that the file does not name. It holds 12 reactions and 11 genes.
The model file names no subsystems; reactions are grouped by the subsystem or pathway that their identifiers have in BiGG, VMH, KEGG or MetaCyc, so a group may be only a fragment of its pathway.

1. alkaline phosphatase (Dihydroneopterin) (AKP1), EC 3.1.3.1
   7,8-dihydroneopterin 3-triphosphate(4-) + 3 H2O => Dihydroneopterin + 2 H+ + 3 phosphate  (cytosol)
   Genes: LLMG_RS09290

2. Meso-diaminopimelate D-dehydrogenase (DAPMDH), EC 1.4.1.16
   meso-2,6-Diaminoheptanedioate + H2O + NADP+ <=> L-2-Amino-6-oxopimelate + H+ + NADPH + Ammonium  (cytosol)
   Genes: 416870.9.1217.peg

3. dihydrofolate reductase (DHFOR2), EC 1.5.1.3
   7,8-Dihydrofolate + NADP+ <=> Folate + NADPH  (cytosol)
   Genes: LLMG_RS06800

4. TetrahydrofolateL-glutamate gamma-ligase (ADP-forming) (FPGS_tm), EC 6.3.2.17
   ATP + L-glutamate + 5,6,7,8-Tetrahydrofolate => Tetrahydrofolyl-[Glu](2) + ADP + H+ + phosphate  (cytosol)
   Genes: 416870.9.1377_11_19.peg

5. 5-Formethyltetrahydrofolate Cyclo-Ligase (FTHFCL), EC 6.3.3.2
   5-formyltetrahydrofolate(2-) + ATP => 5,10-Methenyltetrahydrofolate + ADP + phosphate  (cytosol)
   Genes: LLMG_RS00960

6. Methenyltetrahydrofolate Cyclohydrolase (MTHFC), EC 3.5.4.9
   H2O + 5,10-Methenyltetrahydrofolate <=> 10-Formyltetrahydrofolate + H+  (cytosol)
   Genes: LLMG_RS08030 or (LLMG_RS08520 and LLMG_RS08520)

7. Folylpolyglutamate Synthetase (10Fthf) (FPGS7), EC 6.3.2.17
   10-Formyltetrahydrofolate + ATP + 4 L-glutamate => 10-formyltetrahydrofolate-[Glu](5) + ADP + 3 H2O + H+ + phosphate  (cytosol)
   Genes: LLMG_RS06760 and LLMG_RS06760

8. Methylenetetrahydrofolate Dehydrogenase (NADP) (MTHFD), EC 1.5.1.5
   5,10-Methylenetetrahydrofolate + NADP+ <=> 5,10-Methenyltetrahydrofolate + NADPH  (cytosol)
   Genes: LLMG_RS08520 and LLMG_RS08520

9. Formate-Tetrahydrofolate Ligase (FTHFL), EC 6.3.2.17
   ATP + Formate + 5,6,7,8-Tetrahydrofolate => 10-Formyltetrahydrofolate + ADP + phosphate  (cytosol)
   Genes: LLMG_RS08030

10. 2-amino-4-hydroxy-6-hydroxymethyldihydropteridine diphosphokinase (HPPK), EC 2.7.6.3
   2-Amino-4-hydroxy-6-hydroxymethyl-7,8-dihydropteridine + ATP => 2-Amino-4-hydroxy-6-hydroxymethyl-7,8-dihydropteridine diphosphate + AMP + H+  (cytosol)
   Genes: 416870.9.1380_1.peg

11. dihydropteroate synthase (FOLD3), EC 2.5.1.15
   2-Amino-4-hydroxy-6-hydroxymethyl-7,8-dihydropteridine diphosphate + 4-Aminobenzoate => Dihydropteroate + Diphosphate  (cytosol)
   Genes: 416870.9.1379.peg

12. methylenetetrahydrofolate reductase NADPH2 (METFR), EC 1.5.1.20
   5-Methyltetrahydrofolate + NADP+ <=> 2 H+ + 5,10-Methylenetetrahydrofolate + NADPH  (cytosol)
   Genes: LLMG_RS06195

Genes: LLMG_RS09290, 416870.9.1217.peg, LLMG_RS06800, 416870.9.1379.peg, LLMG_RS06760, 416870.9.1377_11_19.peg, LLMG_RS00960, LLMG_RS08030, 416870.9.1380_1.peg, LLMG_RS06195, LLMG_RS08520